A KEGG organism pathway
Organism: Serratia sp. AS13 (Prokaryotes > Bacteria > Enterobacteria > Serratia)
Genes are placed on KEGG's reference pathway by orthology. The organism may not use every step.

[Reaction sequence 1 (genes listed for only part of it)]
Step 1: 3,4-Dihydroxyphenylacetate => 2-Hydroxy-5-carboxymethylmuconate semialdehyde. Reaction R03303. No gene is listed for this step.
Step 2: 2-Hydroxy-5-carboxymethylmuconate semialdehyde => 5-Carboxymethyl-2-hydroxymuconate. 2-Hydroxy-5-carboxymethylmuconate semialdehyde + NAD+ + H2O <=> 5-Carboxymethyl-2-hydroxymuconate + NADH + H+ (R04418, EC 1.2.1.60). Catalysed by 5-carboxymethyl-2-hydroxymuconic-semialdehyde dehydrogenase: SerAS13_0563.
Step 3: 5-Carboxymethyl-2-hydroxymuconate <=> 5-Carboxy-2-oxohept-3-enedioate (R04379, EC 5.3.3.10). Catalysed by 5-carboxymethyl-2-hydroxymuconate isomerase: SerAS13_0565.
Step 4: 5-Carboxy-2-oxohept-3-enedioate => 2-Hydroxyhepta-2,4-dienedioate. 5-Carboxy-2-oxohept-3-enedioate <=> 2-Hydroxyhepta-2,4-dienedioate + CO2 (R04380, EC 4.1.1.68). Catalysed by 5-oxopent-3-ene-1,2,5-tricarboxylate decarboxylase / 2-hydroxyhepta-2,4-diene-1,7-dioate isomerase: SerAS13_0561, SerAS13_0562.
Step 5: 2-Hydroxyhepta-2,4-dienedioate => 2-Oxohept-3-enedioate. 2-Oxohept-3-enedioate <=> 2-Hydroxyhepta-2,4-dienedioate (R04134, EC 5.3.3.-). Catalysed by 5-oxopent-3-ene-1,2,5-tricarboxylate decarboxylase / 2-hydroxyhepta-2,4-diene-1,7-dioate isomerase: SerAS13_0561, SerAS13_0562.

[Further reactions]
2-Hydroxymuconate <=> gamma-Oxalocrotonate (R03966, EC 5.3.2.6). Catalysed by 4-oxalocrotonate tautomerase: SerAS13_3240, SerAS13_4845.
Acetaldehyde => Acetyl-CoA. Acetaldehyde + CoA + NAD+ <=> Acetyl-CoA + NADH + H+ (R00228, EC 1.2.1.10). Catalysed by acetaldehyde dehydrogenase / alcohol dehydrogenase: SerAS13_2736.
2-Hydroxy-5-methyl-cis,cis-muconate <=> 2-Oxo-5-methyl-cis-muconate (R05389, EC 5.3.2.6). Catalysed by 4-oxalocrotonate tautomerase: SerAS13_3240, SerAS13_4845.
trans-Cinnamate => cis-3-(3-Carboxyethenyl)-3,5-cyclohexadiene-1,2-diol. trans-Cinnamate + Oxygen + NADH + H+ <=> cis-3-(3-Carboxyethenyl)-3,5-cyclohexadiene-1,2-diol + NAD+ (R06783, EC 1.14.12.19). Catalysed by 3-phenylpropionate/trans-cinnamate dioxygenase ferredoxin reductase component: SerAS13_4170.
2-Oxo-2,3-dihydrofuran-5-acetate => 3-Oxoadipate. 2-Oxo-2,3-dihydrofuran-5-acetate + H2O <=> 3-Oxoadipate (R02991, EC 3.1.1.24). Catalysed by 3-oxoadipate enol-lactonase: SerAS13_1914, SerAS13_3110, SerAS13_4070.
3,4-Dihydroxybenzoate => 3-Carboxy-cis,cis-muconate. 3,4-Dihydroxybenzoate + Oxygen <=> 3-Carboxy-cis,cis-muconate (R01631, EC 1.13.11.3). Catalysed by protocatechuate 3,4-dioxygenase, alpha subunit: SerAS13_2487; protocatechuate 3,4-dioxygenase, beta subunit: SerAS13_2486.
3-Carboxy-cis,cis-muconate => 2-Carboxy-2,5-dihydro-5-oxofuran-2-acetate. 2-Carboxy-2,5-dihydro-5-oxofuran-2-acetate <=> 3-Carboxy-cis,cis-muconate (R03307, EC 5.5.1.2). Catalysed by 3-carboxy-cis,cis-muconate cycloisomerase: SerAS13_2490.
2-Carboxy-2,5-dihydro-5-oxofuran-2-acetate => 2-Oxo-2,3-dihydrofuran-5-acetate. 2-Carboxy-2,5-dihydro-5-oxofuran-2-acetate <=> 2-Oxo-2,3-dihydrofuran-5-acetate + CO2 (R03470, EC 4.1.1.44). Catalysed by 4-carboxymuconolactone decarboxylase: SerAS13_1445, SerAS13_2489, SerAS13_3328, SerAS13_3890.
4-Hydroxybenzoate => 3,4-Dihydroxybenzoate. 4-Hydroxybenzoate + Oxygen + NADPH + H+ <=> 3,4-Dihydroxybenzoate + NADP+ + H2O (R01298, EC 1.14.13.2). Catalysed by p-hydroxybenzoate 3-monooxygenase: SerAS13_2491.
Phenol => 4-Hydroxybenzoate. 4-Hydroxybenzoate <=> Phenol + CO2 (R01238, EC 4.1.1.61). Catalysed by flavin prenyltransferase: SerAS13_3527.
epsilon-Caprolactone => 6-Hydroxyhexanoic acid. epsilon-Caprolactone + H2O <=> 6-Hydroxyhexanoic acid (R03751, EC 3.1.1.17). Catalysed by gluconolactonase: SerAS13_4139.
4-Hydroxyphenylacetate => 3,4-Dihydroxyphenylacetate. 4-Hydroxyphenylacetate + Oxygen + NADH + H+ <=> 3,4-Dihydroxyphenylacetate + NAD+ + H2O (R02698, EC 1.14.14.9). Catalysed by 4-hydroxyphenylacetate 3-monooxygenase: SerAS13_0570; flavin reductase (NADH): SerAS13_0571.
Phenylpropanoate => cis-3-(Carboxy-ethyl)-3,5-cyclo-hexadiene-1,2-diol. Phenylpropanoate + Oxygen + NADH + H+ <=> cis-3-(Carboxy-ethyl)-3,5-cyclo-hexadiene-1,2-diol + NAD+ (R06782, EC 1.14.12.19). Catalysed by 3-phenylpropionate/trans-cinnamate dioxygenase ferredoxin reductase component: SerAS13_4170.
1-Hydroxymethylnaphthalene => 1-Naphthaldehyde. 1-Hydroxymethylnaphthalene + NAD+ <=> 1-Naphthaldehyde + NADH + H+ (R06917, EC 1.1.1.1). Catalysed by S-(hydroxymethyl)glutathione dehydrogenase / alcohol dehydrogenase: SerAS13_1527; acetaldehyde dehydrogenase / alcohol dehydrogenase: SerAS13_2736; alcohol dehydrogenase, propanol-preferring: SerAS13_2384.
(2-Naphthyl)methanol => 2-Naphthaldehyde. (2-Naphthyl)methanol + NAD+ <=> 2-Naphthaldehyde + NADH + H+ (R06927, EC 1.1.1.1). Catalysed by S-(hydroxymethyl)glutathione dehydrogenase / alcohol dehydrogenase: SerAS13_1527; acetaldehyde dehydrogenase / alcohol dehydrogenase: SerAS13_2736; alcohol dehydrogenase, propanol-preferring: SerAS13_2384.

This pathway is Degradation of aromatic compounds - Serratia sp. AS13.
KEGG pathway sra01220
Class: Pathway map

Microorganisms are known to be capable of degrading diverse chemical substances including man-made chemicals in the environment that are mostly aromatic compounds. This diagram illustrates combination patterns of reaction modules for biodegradation of aromatic compounds, consisting of three main types of ring dihydroxylation modules, followed by meta- or ortho-cleavage modules, together with an optional preprocessing module for converting methyl group to carboxyl group on the aromatic ring.
